One subsystem of SRR9206142.asm1 (Gibbons-Lab/2021_microbiome_course_data), a genome-scale metabolic model of an organism or community that the file does not name: 19 reactions and 14 genes.
The model file names no subsystems; reactions are grouped by the subsystem or pathway that their identifiers have in BiGG, VMH, KEGG or MetaCyc, so a group may be only a fragment of its pathway.

1. Tetrahydrodipicolinate acetyltransferase, EC 2.3.1.-, 2.3.1.89
   Acetyl-CoA + H2O + 2,3,4,5-Tetrahydrodipicolinate <=> N Acetyl L 2 amino 6 oxopimelate + CoA  (cytosol)
   Genes: k141_1559_124 or k141_2284_46
   Rhea 13085, 13086; KEGG R04364; MetaNetX MNXR95864

2. Acetyl L L diaminopimelate aminotransferase
   N Acetyl L 2 amino 6 oxopimelate + L-Glutamate => N6 Acetyl LL 2 6 diaminopimelate + 2-Oxoglutarate  (cytosol)
   Genes: k141_1835_31
   MetaNetX MNXR95903

3. N6 acetyl LL 2 6 diaminoheptanedioate amidohydrolase
   N6 Acetyl LL 2 6 diaminopimelate + H2O <=> LL-2,6-Diaminoheptanedioate + Acetate  (cytosol)
   MetaNetX MNXR95477

4. Histidinol phosphate transaminase, EC 2.6.1.9
   L-Glutamate + 3-(Imidazol-4-yl)-2-oxopropyl phosphate <=> 2-Oxoglutarate + L-Histidinol phosphate  (cytosol)
   Genes: k141_860_37
   Rhea 23744, 23745; KEGG R03243; MetaNetX MNXR95852

5. Dihydroxy acid dehydratase  2 3 dihydroxy 3 methylpentanoate
   (R)-2,3-Dihydroxy-3-methylpentanoate => R 2 Oxo 3 methylpentanoate + H2O  (cytosol)
   Genes: k141_1726_13
   MetaNetX MNXR97360

6. Isoleucine dehydrogenase, EC 1.4.1.20, 1.4.1.9
   H2O + L-Isoleucine + NAD+ <=> R 2 Oxo 3 methylpentanoate + H+ + NADH + Ammonium  (cytosol)
   MetaNetX MNXR100816

7. 3 hydroxyisobutyryl CoA hydrolase, EC 3.1.2.4
   H2O + S 3 Hydroxyisobutyryl CoA C25H38N7O18P3S => 3-Hydroxy-2-methylpropanoate + CoA + 2 H+  (cytosol)
   MetaNetX MNXR137943

8. Imidazole glycerol 3 phosphate synthase, EC 2.4.2.-, 4.1.3.-
   L-Glutamine + 5-[(5-phospho-1-deoxyribulos-1-ylamino)methylideneamino]-1-(5-phosphoribosyl)imidazole-4-carboxamide => 5-Amino-1-(5-Phospho-D-ribosyl)imidazole-4-carboxamide + D-erythro-1-(Imidazol-4-yl)glycerol 3-phosphate + L-Glutamate + H+  (cytosol)
   Genes: k141_1559_25 or (k141_1559_25 and k141_1559_27)
   Rhea 24793, 24794; KEGG R04558; MetaNetX MNXR100811

9. Imidazoleglycerol phosphate dehydratase, EC 4.2.1.19
   D-erythro-1-(Imidazol-4-yl)glycerol 3-phosphate => H2O + 3-(Imidazol-4-yl)-2-oxopropyl phosphate  (cytosol)
   Genes: k141_860_38
   Rhea 11040, 11041; KEGG R03457; MetaNetX MNXR100813

10. Imidazolonepropionase, EC 3.5.2.7
   4-Imidazolone-5-propanoate + H2O => N-Formimidoyl-L-glutamate  (cytosol)
   Genes: k141_2040_19
   Rhea 23660, 23661; KEGG R02288; MetaNetX MNXR100896

11. L methionine S oxide reductase  trdrd, EC 1.8.4.13, 1.8.4.14
   L Methionine S oxide + Reduced thioredoxin => H2O + L-Methionine + Oxidized thioredoxin  (cytosol)
   Genes: k141_2365_42
   KEGG R02025; MetaNetX MNXR101484

12. L methionine R oxide  H2O2
   Hydrogen peroxide + L-Methionine => H2O + L methionine R oxide  (cytosol)
   Genes: k141_2365_42
   MetaNetX MNXR101486

13. L methionine R oxide reductase  trdrd
   L methionine R oxide + Reduced thioredoxin => H2O + L-Methionine + Oxidized thioredoxin  (cytosol)
   Genes: k141_2365_42
   MetaNetX MNXR101485

14. Phosphoribosyl AMP cyclohydrolase, EC 3.5.4.19
   H2O + 1-(5-Phosphoribosyl)-AMP => 1-(5-Phosphoribosyl)-5-[(5-phosphoribosylamino)methylideneamino]imidazole-4-carboxamide  (cytosol)
   Genes: k141_1559_24
   Rhea 20049, 20050; KEGG R04037; MetaNetX MNXR103154

15. 5 deoxyribos 5 ylhomocysteinase, EC 4.4.1.21
   H2O + S-Ribosyl-L-homocysteine => L-Homocysteine + D-Ribose  (cytosol)
   MetaNetX MNXR104027

16. Sulfinoalanine decarboxylase, EC 4.1.1.15, 4.1.1.29
   L-Cysteate + H+ => CO2 + Taurine  (cytosol)
   Rhea 25221, 25222; KEGG R01682; MetaNetX MNXR101032

17. O succinylhomoserine lyase  methanethiol, EC 4.2.99.9
   Methanethiol + O-Succinyl-L-homoserine => H+ + L-Methionine + Succinate  (cytosol)
   Genes: k141_1964_19
   MetaNetX MNXR104383

18. Tryptophanase  L cysteine, EC 4.4.1.1, 4.4.1.28, 4.4.1.8
   L-Cysteine + H2O => Hydrogen sulfide + Ammonium + Pyruvate  (cytosol)
   Genes: k141_1835_51
   Rhea 24931, 24932; KEGG R00782; MetaNetX MNXR96994

19. 2 keto 4 methylthiobutyrate transamination
   2-keto-4-methylthiobutyrate + L-Aspartate => L-Methionine + Oxaloacetate  (cytosol)
   Genes: k141_1002_59
   MetaNetX MNXR105129

Subsystem: Amino acids and related molecules